Gemmata_massiliana (AuReMe/HoloInteract): N10-formyl-tetrahydrofolate biosynthesis
Organism: Gemmata massiliana
6 reactions and 7 genes.

1. 5-formyltetrahydrofolate cyclo-ligase (5-FORMYL-THF-CYCLO-LIGASE-RXN)
   a (6S)-5-formyltetrahydrofolate + ATP -> a 5,10-methenyltetrahydrofolate + ADP + phosphate  (cytosol)
   Genes: SOIL9_RS23450

2. bifunctional 5,10-methylenetetrahydrofolate dehydrogenase/5,10-methenyltetrahydrofolate cyclohydrolase (METHENYLTHFCYCLOHYDRO-RXN)
   a 5,10-methenyltetrahydrofolate + H2O <-> an N10-formyltetrahydrofolate + H+  (cytosol)
   Genes: SOIL9_RS26590

3. bifunctional 5,10-methylenetetrahydrofolate dehydrogenase/5,10-methenyltetrahydrofolate cyclohydrolase (METHYLENETHFDEHYDROG-NADP-RXN)
   a 5,10-methylenetetrahydrofolate + NADP+ <-> a 5,10-methenyltetrahydrofolate + NADPH  (cytosol)
   Genes: SOIL9_RS26590

4. methionine synthase (HOMOCYSMETB12-RXN)
   a 5-methyltetrahydrofolate + L-homocysteine -> L-methionine + a tetrahydrofolate  (cytosol)
   Genes: SOIL9_RS40015

5. glycine cleavage system protein GcvH (GCVMULTI-RXN)
   glycine + a tetrahydrofolate + NAD+ <-> a 5,10-methylenetetrahydrofolate + ammonium + CO2 + NADH  (cytosol)
   Genes: (SOIL9_RS20055) or (SOIL9_RS08255) or (SOIL9_RS08250)

6. serine hydroxymethyltransferase (GLYOHMETRANS-RXN)
   L-serine + a tetrahydrofolate <-> glycine + a 5,10-methylenetetrahydrofolate + H2O  (cytosol)
   Genes: SOIL9_RS29505